One subsystem of pseudomonas_carveme (bnsb-lab-iith/NAViFluX), a genome-scale metabolic model of an organism or community that the file does not name: 5 reactions and 9 genes.
The model file names no subsystems; reactions are grouped by the subsystem or pathway that their identifiers have in BiGG, VMH, KEGG or MetaCyc, so a group may be only a fragment of its pathway.

1. GTP cyclohydrolase II
   GTP + 3 H2O -> 2 5 Diamino 6 hydroxy 4 5 phosphoribosylamino pyrimidine + Formate + 2 H+ + Diphosphate  (cytosol)

2. ATP:GTP 3'-diphosphotransferase, EC 2.7.6.5
   ATP + GTP -> AMP + Guanosine 3'-diphosphate 5'-triphosphate + H+  (cytosol)
   Genes: NP_249122.1

3. Hydrogen peroxide reductase (thioredoxin), EC 1.11.1.15, 1.11.1.16
   Hydrogen peroxide + Reduced thioredoxin -> 2 H2O + Oxidized thioredoxin  (cytosol)
   Genes: NP_251167.1 or NP_251384.1 or NP_253927.1 or (NP_248829.1 and NP_251167.1) or (NP_248829.1 and NP_253927.1) or (NP_249699.1 and NP_251167.1) or (NP_249699.1 and NP_252750.1) or (NP_249699.1 and NP_253927.1) or (NP_251167.1 and NP_252219.1) or (NP_252219.1 and NP_253927.1)

4. GcvH-L complex ADP ribosylation
   N-Lipoyl gcvh-L protein + NAD+ -> N-Lipoyl ADP-ribose gcvh-L protein + Nicotinamide  (cytosol)

5. GcvH-L complex reverse ADP ribosylation
   N-Lipoyl ADP-ribose gcvh-L protein + H2O -> ADPribose + N-Lipoyl gcvh-L protein + H+  (cytosol)
   Genes: NP_252383.1

Subsystem: Cofactor and Prosthetic Group Metabolism